LF_bin_17_pep (JianfengLiu1/Biohydrogen_GEMs_iMeta): Transport, Outer Membrane Porin
Organism: an organism or community that the file does not name
19 reactions.
The model file names no subsystems; reactions are grouped by the subsystem or pathway that their identifiers have in BiGG, VMH, KEGG or MetaCyc, so a group may be only a fragment of its pathway.

reaction | equation | compartment | EC | gene rule | PMID
H2Otex: H2O transport via diffusion (extracellular to periplasm) | H2O [extracellular space] <-> H2O [periplasm] | several | - | none (spontaneous) | -
NH4tex: Ammonia transport via diffusion (extracellular to periplasm) | Ammonium [extracellular space] <-> Ammonium [periplasm] | several | - | none (spontaneous) | -
O2tex: Oxygen transport via diffusion (extracellular to periplasm) | O2 [extracellular space] <-> O2 [periplasm] | several | - | none (spontaneous) | -
Boundary reactions, extracellular space, both ways: L-alanine-D-glutamate-meso-2,6-diaminoheptanedioate; L-alanine-D-glutamate-meso-2,6-diaminoheptanedioate-D-alanine; D-Alanyl-D-alanine; N-Acetyl-D-glucosamine(anhydrous)N-Acetylmuramic acid; Decanoate (n-C10:0); Sn-Glycero-3-phosphoethanolamine; Glycerophosphoglycerol; Glycine betaine; Reduced glutathione; Hexanoate (n-C6:0); Potassium; Nitrous oxide; Nickel; Octanoate (n-C8:0); L-Valine; Zinc.